Naphthalene degradation - Escherichia coli O55:H7 CB9615 (EPEC)
KEGG pathway eok00626
Organism: Escherichia coli O55:H7 CB9615 (EPEC) (Prokaryotes > Bacteria > Enterobacteria > Escherichia)
Genes are placed on KEGG's reference pathway by orthology. The organism may not use every step.
Class: Metabolism > Xenobiotics biodegradation and metabolism

[Reactions]
1-Hydroxymethylnaphthalene => 1-Naphthaldehyde. 1-Hydroxymethylnaphthalene + NAD+ <=> 1-Naphthaldehyde + NADH + H+ (R06917, EC 1.1.1.1). Catalysed by S-(hydroxymethyl)glutathione dehydrogenase / alcohol dehydrogenase: frmA (G2583_0469); acetaldehyde dehydrogenase / alcohol dehydrogenase: adhE (G2583_1513); alcohol dehydrogenase, propanol-preferring: adhP (G2583_1841); alcohol dehydrogenase: yiaY (G2583_4325).
(2-Naphthyl)methanol => 2-Naphthaldehyde. (2-Naphthyl)methanol + NAD+ <=> 2-Naphthaldehyde + NADH + H+ (R06927, EC 1.1.1.1). Catalysed by S-(hydroxymethyl)glutathione dehydrogenase / alcohol dehydrogenase: frmA; acetaldehyde dehydrogenase / alcohol dehydrogenase: adhE; alcohol dehydrogenase, propanol-preferring: adhP; alcohol dehydrogenase: yiaY.
